1897011.0 (lanl/friendlyNets): Reactions with no subsystem (part 1 of 2)
Organism: Oscillibacter sp. 57_20
184 reactions and 123 genes.

1. FACOAL160(ISO) (rxn05250_c0), EC 6.2.1.3
   CoA + fa6 + ATP => AMP + fa6coa + PPi  (cytosol)
   Genes: OLA40714.1

2. isohexadecanoyl-1-acylglycerol-3-phosphate O-acyltransferase (rxn10219_c0), EC 2.3.1.51
   1-isohexadecanoyl-sn-glycerol 3-phosphate + fa6coa => CoA + H+ + 1,2-diisohexadecanoyl-sn-glycerol 3-phosphate  (cytosol)
   Genes: OLA40980.1

3. isohexadecanoyl-phosphatidate cytidylyltransferase (rxn10225_c0), EC 2.7.7.41
   CTP + 1,2-diisohexadecanoyl-sn-glycerol 3-phosphate => CDP-1,2-diisohexadecanoylglycerol + PPi + H+  (cytosol)
   Genes: OLA41035.1

4. isohexadecanoyl-CDPdiacylglycerol:sn-glycerol-3-phosphate 3-phosphatidyltransferase (rxn10264_c0), EC 2.7.8.5
   Glycerol-3-phosphate + CDP-1,2-diisohexadecanoylglycerol <=> Diisohexadecanoylphosphatidylglycerophosphate + CMP  (cytosol)
   Genes: OLA40198.1

5. DNA replication (rxn13783_c0)
   => DNA replication  (cytosol)
   Genes: (OLA40635.1 and OLA41367.1 and (OLA40535.1 or OLA41436.1) and OLA40836.1 and (OLA41013.1 or OLA41786.1) and OLA40973.1 and OLA41362.1 and OLA42525.1 and OLA39908.1 and OLA40060.1 and OLA41361.1 and OLA40972.1 and OLA41440.1 and (OLA40309.1 or OLA40077.1) and OLA41355.1 and OLA40502.1) or OLA41070.1 or OLA41031.1

6. biomass (bio1)
   0.00719528 Siroheme + 0.00719528 Calomide + 0.00719528 Mn2+ + 0.00309563 glycerol teichoic acid (n=45), linked, unsubstituted + 0.0251172 Phosphatidylglycerol dioctadecanoyl + 0.00719528 Sulfate + 0.00309563 Stearoyllipoteichoic acid (n=24), linked, glucose substituted + 0.0251172 phosphatidylethanolamine dioctadecanoyl + 0.00719528 Heme + 0.0251172 Stearoylcardiolipin (B. subtilis) + 0.00309563 glycerol teichoic acid (n=45), linked, D-ala substituted + 0.00309563 tcam + 0.00719528 Ca2+ + 0.00719528 GSH + 0.00309563 Stearoyllipoteichoic acid (n=24), linked, D-alanine substituted + 0.00719528 Cl- + 0.00719528 5-Methyltetrahydrofolate + 0.00309563 glycerol teichoic acid (n=45), linked, glucose substituted + 0.00719528 Co2+ + 0.00719528 2-Demethylmenaquinone 8 + 0.0116907 dGTP + 0.00719528 S-Adenosyl-L-methionine + 0.409331 Glycine + 0.176189 L-Phenylalanine + RNA transcription + Protein biosynthesis + 0.161028 L-Proline + 0.00719528 Tetrahydrofolate + 0.00719528 FAD + 0.0544956 L-Tryptophan + 0.0151845 TTP + 0.0424026 GTP + 0.11104 L-Tyrosine + 0.186842 L-Threonine + 0.00309563 Stearoyllipoteichoic acid (n=24), linked, unsubstituted + 0.267561 L-Alanine + 0.0261242 CTP + 0.261005 L-Glutamine + 41.2914 ATP + 0.00719528 NADP + 0.056954 L-Cysteine + 0.00719528 Fe2+ + 0.00719528 BIOT + 0.193398 L-Arginine + 0.00719528 Putrescine + 0.34746 L-Leucine + 0.00719528 UDP-N-acetylglucosamine + 0.00719528 CoA + 0.00719528 ACP + 0.00719528 Spermidine + 0.00309563 Stearoyllipoteichoic acid (n=24), linked, N-acetyl-D-glucosamine + 0.148326 L-Aspartate + 0.00719528 TPP + 0.00719528 Mg + 0.00309563 Bactoprenyl diphosphate + 0.00719528 NAD + DNA replication + 0.261005 L-Glutamate + 0.00309563 Peptidoglycan polymer (n subunits) + 0.0151845 dATP + 0.00719528 FMN + 0.00719528 K+ + 0.216753 L-Serine + 0.00719528 Zn2+ + 0.00719528 Menaquinone 8 + 0.307716 L-Valine + 0.148326 L-Asparagine + 41.257 H+ + 0.0819482 L-Histidine + 0.113498 L-Methionine + 0.0116907 dCTP + 0.00719528 Riboflavin + 0.270429 L-Isoleucine + 0.0282247 UTP + 0.00719528 fe3 + 0.323695 L-Lysine + 0.00719528 10-Formyltetrahydrofolate + 0.00719528 Ubiquinone-8 + 0.00719528 Cu2+ + 0.00719528 Pyridoxal phosphate => 0.00719528 Cobinamide + 0.00719528 apo-ACP + 0.00719528 Dimethylbenzimidazole + Biomass + 41.2498 Phosphate + 41.257 ADP + 0.0123825 Peptidoglycan polymer (n-1 subunits) + 45.354 H2O + 0.184897 PPi  (cytosol)

7. Peptidoglycan subunit synthesis (rxn10199_c0)
   Peptidoglycan polymer (n-1 subunits) + Undecaprenyl-diphospho-N-acetylmuramoyl--N-acetylglucosamine-L-ala-D-glu-meso-2-6-diaminopimeloyl-D-ala-D-ala <=> Bactoprenyl diphosphate + Peptidoglycan polymer (n subunits)  (cytosol)
   Genes: OLA40690.1

8. Teichoic acid (glucose substituted) export (rxn10195_c0), EC 3.6.3.40
   Prenol-45n teichoic acid-glucose substituted + Peptidoglycan polymer (n-1 subunits) => H+ + Undecaprenylphosphate + glycerol teichoic acid (n=45), linked, glucose substituted  (cytosol)

9. Teichoic acid (unsubstituted) export (rxn10194_c0), EC 3.6.3.40
   Prenol-45n teichoic acid + Peptidoglycan polymer (n-1 subunits) => H+ + Undecaprenylphosphate + glycerol teichoic acid (n=45), linked, unsubstituted  (cytosol)

10. Teichoic acid (D-alanine substituted) export (rxn10196_c0), EC 3.6.3.40
   Prenol-45n teichoic acid-alanine substituted + Peptidoglycan polymer (n-1 subunits) => H+ + Undecaprenylphosphate + glycerol teichoic acid (n=45), linked, D-ala substituted  (cytosol)

11. aminopeptidase (rxn12637_c0), EC 3.4.13.18
   H2O + gly-asp-L <=> Glycine + L-Aspartate  (cytosol)
   Genes: OLA42056.1 or OLA41744.1

12. Gly-Phe aminopeptidase (rxn12846_c0), EC 3.4.11.2
   Gly-Phe + H2O <=> L-Phenylalanine + Glycine  (cytosol)
   Genes: OLA42056.1 or OLA41744.1

13. aminopeptidase (rxn12641_c0), EC 3.4.13.18
   H2O + L-alanylglycine <=> L-Alanine + Glycine  (cytosol)
   Genes: OLA42056.1 or OLA41744.1

14. Gly-Try aminopeptidase (rxn12847_c0), EC 3.4.11.2
   Gly-Tyr + H2O <=> L-Tyrosine + Glycine  (cytosol)
   Genes: OLA42056.1 or OLA41744.1

15. aminopeptidase (rxn12646_c0), EC 3.4.13.18
   Gly-Gln + H2O <=> Glycine + L-Glutamine  (cytosol)
   Genes: OLA42056.1 or OLA41744.1

16. Gly-Cys aminopeptidase (rxn12844_c0), EC 3.4.11.2
   Gly-Cys + H2O <=> Glycine + L-Cysteine  (cytosol)
   Genes: OLA42056.1 or OLA41744.1

17. methionyl aminopeptidase (rxn12634_c0)
   gly-glu-L + H2O <=> L-Glutamate + Glycine  (cytosol)
   Genes: OLA42056.1 or OLA41744.1

18. methionyl aminopeptidase (rxn12640_c0)
   H2O + ala-L-glu-L <=> L-Glutamate + L-Alanine  (cytosol)
   Genes: OLA42056.1 or OLA41744.1

19. methionyl aminopeptidase (rxn12644_c0)
   H2O + ala-L-Thr-L <=> L-Threonine + L-Alanine  (cytosol)
   Genes: OLA42056.1 or OLA41744.1

20. aminopeptidase (rxn12639_c0), EC 3.4.13.18
   Ala-Gln + H2O <=> L-Alanine + L-Glutamine  (cytosol)
   Genes: OLA42056.1 or OLA41744.1

21. aminopeptidase (rxn12633_c0), EC 3.4.13.18
   H2O + ala-L-asp-L <=> L-Alanine + L-Aspartate  (cytosol)
   Genes: OLA42056.1 or OLA41744.1

22. aminopeptidase (rxn12642_c0), EC 3.4.13.18
   Ala-His + H2O <=> L-Histidine + L-Alanine  (cytosol)
   Genes: OLA42056.1 or OLA41744.1

23. methionyl aminopeptidase (rxn12636_c0)
   met-L-ala-L + H2O + H+ <=> L-Alanine + L-Methionine  (cytosol)
   Genes: OLA42056.1 or OLA41744.1

24. UDP-N-acetylmuramate-alanine ligase (rxn11251_c0)
   ATP + L-Alanine + UDP-MurNAc => H2O + ADP + Phosphate + UDP-N-acetylmuramoyl-L-alanine  (cytosol)

25. aminopeptidase (rxn12635_c0), EC 3.4.13.18
   H2O + Gly-Met <=> Glycine + L-Methionine  (cytosol)
   Genes: OLA42056.1 or OLA41744.1

26. Gly-Leu aminopeptidase (rxn12845_c0), EC 3.4.11.2
   Gly-Leu + H2O <=> Glycine + L-Leucine  (cytosol)
   Genes: OLA42056.1 or OLA41744.1

27. methionyl aminopeptidase (rxn12645_c0)
   H2O + gly-asn-L <=> Glycine + L-Asparagine  (cytosol)
   Genes: OLA42056.1 or OLA41744.1

28. Lysophospholipase L1 (2-acylglycerophosphoethanolamine, n-C16:1) (periplasm) (rxn08807_c0), EC 3.1.1.5
   1-Acyl-sn-glycero-3-phosphoethanolamine hexadec-9-enoyl + H2O <=> Glycerophosphoethanolamine + hexadecenoate + H+  (cytosol)
   Genes: OLA40643.1

29. Lysophospholipase L2 (2-acylglycerophosphoethanolamine, n-C12:0) (rxn08838_c0), EC 3.1.1.5
   2-Acyl-sn-glycero-3-phosphoethanolamine dodecanoyl + H2O <=> H+ + Glycerophosphoethanolamine + ddca  (cytosol)
   Genes: OLA40643.1

30. Lysophospholipase L1 (2-acylglycerophosphoethanolamine, n-C18:1) (periplasm) (rxn08809_c0), EC 3.1.1.5
   L-2-Lysophosphatidylethanolamine + H2O <=> H+ + Glycerophosphoethanolamine + octadecenoate  (cytosol)
   Genes: OLA40643.1

31. Lysophospholipase L2 (2-acylglycerophosphoethanolamine, n-C16:0) (rxn08841_c0), EC 3.1.1.5
   2-Acyl-sn-glycero-3-phosphoethanolamine (n-C16:0) + H2O <=> Palmitate + H+ + Glycerophosphoethanolamine  (cytosol)
   Genes: OLA40643.1

32. Lysophospholipase L1 (2-acylglycerophosphotidate, n-C16:0) (periplasm) (rxn08799_c0), EC 3.1.1.5
   1-hexadecanoyl-sn-glycerol 3-phosphate + H2O <=> 2 H+ + Glycerol-3-phosphate + Palmitate  (cytosol)
   Genes: OLA40643.1

33. isopentadecanoyl-CDPdiacylglycerol:sn-glycerol-3-phosphate 3-phosphatidyltransferase (rxn10262_c0), EC 2.7.8.5
   Glycerol-3-phosphate + CDP-1,2-diisopentadecanoylglycerol <=> Diisopentadecanoylphosphatidylglycerophosphate + CMP  (cytosol)
   Genes: OLA40198.1

34. Lysophospholipase L2 (2-acylglycerophosphotidate, n-C12:0) (rxn08817_c0), EC 3.1.1.5
   2-dodecanoyl-sn-glycerol 3-phosphate + H2O <=> ddca + 2 H+ + Glycerol-3-phosphate  (cytosol)
   Genes: OLA40643.1

35. Lysophospholipase L1 (2-acylglycerophosphotidate, n-C12:0) (periplasm) (rxn08796_c0), EC 3.1.1.5
   1-dodecanoyl-sn-glycerol 3-phosphate + H2O <=> H+ + Glycerol-3-phosphate + ddca  (cytosol)
   Genes: OLA40643.1

36. Lysophospholipase L2 (2-acylglycerophosphotidate, n-C18:1) (rxn08823_c0), EC 3.1.1.5
   2-octadec-11-enoyl-sn-glycerol 3-phosphate + H2O <=> octadecenoate + 2 H+ + Glycerol-3-phosphate  (cytosol)
   Genes: OLA40643.1

37. Lysophospholipase L1 (2-acylglycerophosphotidate, n-C18:1) (periplasm) (rxn08802_c0), EC 3.1.1.5
   1-octadec-11-enoyl-sn-glycerol 3-phosphate + H2O <=> 2 H+ + Glycerol-3-phosphate + octadecenoate  (cytosol)
   Genes: OLA40643.1

38. anteisopentadecanoyl-CDPdiacylglycerol:sn-glycerol-3-phosphate 3-phosphatidyltransferase (rxn10263_c0), EC 2.7.8.5
   CDP-1,2-dianteisopentadecanoylglycerol + Glycerol-3-phosphate <=> Dianteisopentadecanoylphosphatidylglycerophosphate + CMP  (cytosol)
   Genes: OLA40198.1

39. Phosphatidylglycerol synthase (n-C16:0) (rxn09111_c0), EC 2.7.8.5
   CDP-1,2-dihexadecanoylglycerol + Glycerol-3-phosphate <=> Phosphatidylglycerophosphate dihexadecanoyl + CMP  (cytosol)
   Genes: OLA40198.1

40. Phosphatidylglycerol synthase (n-C18:1) (rxn09114_c0), EC 2.7.8.5
   CDP-1,2-dioctadec-11-enoylglycerol + Glycerol-3-phosphate <=> Phosphatidylglycerophosphate dioctadec-11-enoyl + CMP  (cytosol)
   Genes: OLA40198.1

41. Lysophospholipase L2 (2-acylglycerophosphotidate, n-C18:0) (rxn08822_c0), EC 3.1.1.5
   2-octadecanoyl-sn-glycerol 3-phosphate + H2O <=> ocdca + 2 H+ + Glycerol-3-phosphate  (cytosol)
   Genes: OLA40643.1

42. Lysophospholipase L1 (2-acylglycerophosphotidate, n-C18:0) (periplasm) (rxn08801_c0), EC 3.1.1.5
   H2O + 1-octadecanoyl-sn-glycerol 3-phosphate <=> H+ + Glycerol-3-phosphate + ocdca  (cytosol)
   Genes: OLA40643.1

43. Lysophospholipase L2 (2-acylglycerophosphotidate, n-C16:1) (rxn08821_c0), EC 3.1.1.5
   2-hexadec-9-enoyl-sn-glycerol 3-phosphate + H2O <=> 2 H+ + Glycerol-3-phosphate + hexadecenoate  (cytosol)
   Genes: OLA40643.1

44. glycerol-3-phosphate acyltransferase (C12:0) (rxn08546_c0), EC 2.3.1.15
   Glycerol-3-phosphate + Dodecanoyl-ACP => ACP + 1-dodecanoyl-sn-glycerol 3-phosphate  (cytosol)
   Genes: OLA40638.1

45. acyl-[acyl-carrier-protein] synthetase  (n-C16:1) (rxn08017_c0), EC 6.2.1.20
   ATP + ACP + hexadecenoate => Hexadecenoyl-ACP + PPi + AMP + 2 H+  (cytosol)
   Genes: OLA40638.1

46. 1-hexadec-7-enoyl-sn-glycerol 3-phosphate O-acyltransferase (n-C16:1) (rxn08087_c0), EC 2.3.1.51
   1-hexadec-9-enoyl-sn-glycerol 3-phosphate + H+ + Hexadecenoyl-ACP => ACP + 1,2-dihexadec-9-enoyl-sn-glycerol 3-phosphate  (cytosol)
   Genes: OLA40980.1

47. laurate-[acyl-carrier-protein] ligase (rxn08020_c0), EC 6.2.1.20
   ATP + ddca + ACP => PPi + AMP + H+ + Dodecanoyl-ACP  (cytosol)
   Genes: OLA40638.1

48. 1-tetradecanoyl-sn-glycerol 3-phosphate O-acyltransferase (n-C12:0) (rxn08083_c0), EC 2.3.1.51
   Dodecanoyl-ACP + H+ + 1-dodecanoyl-sn-glycerol 3-phosphate => 1,2-didodecanoyl-sn-glycerol 3-phosphate + ACP  (cytosol)
   Genes: OLA40980.1

49. acyl-[acyl-carrier-protein] synthetase  (n-C14:1) (rxn08015_c0), EC 6.2.1.20
   ATP + ACP + tetradecenoate => PPi + AMP + 2 H+ + Tetradecenoyl-ACP  (cytosol)
   Genes: OLA40638.1

50. 1-tetradec-7-enoyl-sn-glycerol 3-phosphate O-acyltransferase (n-C14:1) (rxn08085_c0), EC 2.3.1.51
   Tetradecenoyl-ACP + H+ + 1-tetradec-7-enoyl-sn-glycerol 3-phosphate => ACP + 1,2-ditetradec-7-enoyl-sn-glycerol 3-phosphate  (cytosol)
   Genes: OLA40980.1

51. CDP-diacylglycerol synthetase (n-C14:1) (rxn08308_c0), EC 2.7.7.41
   1,2-ditetradec-7-enoyl-sn-glycerol 3-phosphate + CTP => CDP-1,2-ditetradec-7-enoylglycerol + PPi + H+  (cytosol)
   Genes: OLA41035.1

52. Phosphatidylglycerol synthase (n-C14:1) (rxn09110_c0), EC 2.7.8.5
   Glycerol-3-phosphate + CDP-1,2-ditetradec-7-enoylglycerol <=> Phosphatidylglycerophosphate ditetradec-7-enoyl + CMP  (cytosol)
   Genes: OLA40198.1

53. glycerol-3-phosphate acyltransferase (C14:1) (rxn08548_c0), EC 2.3.1.15
   2 H+ + Glycerol-3-phosphate + Tetradecenoyl-ACP => ACP + 1-tetradec-7-enoyl-sn-glycerol 3-phosphate  (cytosol)
   Genes: OLA40638.1

54. Lysophospholipase L1 (2-acylglycerophosphotidate, n-C14:1) (periplasm) (rxn08798_c0), EC 3.1.1.5
   1-tetradec-7-enoyl-sn-glycerol 3-phosphate + H2O => tetradecenoate + 2 H+ + Glycerol-3-phosphate  (cytosol)
   Genes: OLA40643.1

55. Phosphatidylglycerol synthase (n-C18:0) (rxn09113_c0), EC 2.7.8.5
   Glycerol-3-phosphate + CDP-1,2-dioctadecanoylglycerol <=> Phosphatidylglycerophosphate dioctadecanoyl + CMP  (cytosol)
   Genes: OLA40198.1

56. phosphatidylglycerol phosphate phosphatase (n-C18:0) (rxn09106_c0), EC 3.1.3.27
   H2O + Phosphatidylglycerophosphate dioctadecanoyl => Phosphate + H+ + Phosphatidylglycerol dioctadecanoyl  (cytosol)

57. stearoyl-cardiolipin synthase (rxn10336_c0)
   2 Phosphatidylglycerol dioctadecanoyl => Glycerol + Stearoylcardiolipin (B. subtilis)  (cytosol)

58. Lysophospholipase L2 (2-acylglycerophosphotidate, n-C16:0) (rxn08820_c0), EC 3.1.1.5
   2-hexadecanoyl-sn-glycerol 3-phosphate + H2O <=> 2 H+ + Glycerol-3-phosphate + Palmitate  (cytosol)
   Genes: OLA40643.1

59. Lysophospholipase L2 (2-acylglycerophosphotidate, n-C14:0) (rxn08818_c0), EC 3.1.1.5
   2-tetradecanoyl-sn-glycerol 3-phosphate + H2O <=> 2 H+ + Glycerol-3-phosphate + Myristic acid  (cytosol)
   Genes: OLA40643.1

60. anteisoheptadecanoyl-CDPdiacylglycerol:sn-glycerol-3-phosphate 3-phosphatidyltransferase (rxn10260_c0), EC 2.7.8.5
   Glycerol-3-phosphate + CDP-1,2-dianteisoheptadecanoylglycerol <=> Dianteisoheptadecanoylphosphatidylglycerophosphate + CMP  (cytosol)
   Genes: OLA40198.1

61. Phosphatidylglycerol synthase (n-C14:0) (rxn09109_c0), EC 2.7.8.5
   CDP-1,2-ditetradecanoylglycerol + Glycerol-3-phosphate <=> Phosphatidylglycerophosphate ditetradecanoyl + CMP  (cytosol)
   Genes: OLA40198.1

62. isoheptadecanoyl-CDPdiacylglycerol:sn-glycerol-3-phosphate 3-phosphatidyltransferase (rxn10259_c0), EC 2.7.8.5
   CDP-1,2-diisoheptadecanoylglycerol + Glycerol-3-phosphate <=> Diisoheptadecanoylphosphatidylglycerophosphate + CMP  (cytosol)
   Genes: OLA40198.1

63. glycerol-3-phosphate acyltransferase (C16:0) (rxn08549_c0), EC 2.3.1.15
   2 H+ + Glycerol-3-phosphate + Palmitoyl-ACP => ACP + 1-hexadecanoyl-sn-glycerol 3-phosphate  (cytosol)
   Genes: OLA40638.1

64. 1-hexadecanoyl-sn-glycerol 3-phosphate O-acyltransferase (n-C16:0) (rxn08086_c0), EC 2.3.1.51
   Palmitoyl-ACP + H+ + 1-hexadecanoyl-sn-glycerol 3-phosphate => 1,2-dihexadecanoyl-sn-glycerol 3-phosphate + ACP  (cytosol)
   Genes: OLA40980.1

65. CDP-diacylglycerol synthetase (n-C16:0) (rxn08309_c0), EC 2.7.7.41
   CTP + 1,2-dihexadecanoyl-sn-glycerol 3-phosphate => PPi + H+ + CDP-1,2-dihexadecanoylglycerol  (cytosol)
   Genes: OLA41035.1

66. palmitoyl-1-acylglycerol-3-phosphate O-acyltransferase (rxn10211_c0), EC 2.3.1.51
   Palmitoyl-CoA + 1-hexadecanoyl-sn-glycerol 3-phosphate => CoA + 1,2-dihexadecanoyl-sn-glycerol 3-phosphate  (cytosol)
   Genes: OLA40980.1

67. Lysophospholipase L1 (2-acylglycerophosphotidate, n-C16:1) (periplasm) (rxn08800_c0), EC 3.1.1.5
   H2O + 1-hexadec-9-enoyl-sn-glycerol 3-phosphate <=> 2 H+ + Glycerol-3-phosphate + hexadecenoate  (cytosol)
   Genes: OLA40643.1

68. isotetradecanoyl-CDPdiacylglycerol:sn-glycerol-3-phosphate 3-phosphatidyltransferase (rxn10261_c0), EC 2.7.8.5
   Glycerol-3-phosphate + CDP-1,2-diisotetradecanoylglycerol <=> Diisotetradecanoylphosphatidylglycerophosphate + CMP  (cytosol)
   Genes: OLA40198.1

69. Lysophospholipase L1 (2-acylglycerophosphotidate, n-C14:0) (periplasm) (rxn08797_c0), EC 3.1.1.5
   H2O + 1-tetradecanoyl-sn-glycerol 3-phosphate <=> H+ + Glycerol-3-phosphate + Myristic acid  (cytosol)
   Genes: OLA40643.1

70. Phosphatidylglycerol synthase (n-C12:0) (rxn09108_c0), EC 2.7.8.5
   Glycerol-3-phosphate + CDP-1,2-didodecanoylglycerol <=> Phosphatidylglycerophosphate didodecanoyl + CMP  (cytosol)
   Genes: OLA40198.1

71. Phosphatidylglycerol synthase (n-C16:1) (rxn09112_c0), EC 2.7.8.5
   Glycerol-3-phosphate + CDP-1,2-dihexadec-9-enoylglycerol <=> Phosphatidylglycerophosphate dihexadec-9-enoyl + CMP  (cytosol)
   Genes: OLA40198.1

72. Lysophospholipase L2 (2-acylglycerophosphoethanolamine, n-C14:0) (rxn08839_c0), EC 3.1.1.5
   2-Acyl-sn-glycero-3-phosphoethanolamine tetradecanoyl + H2O <=> Myristic acid + H+ + Glycerophosphoethanolamine  (cytosol)
   Genes: OLA40643.1

73. Lysophospholipase L2 (2-acylglycerophosphoethanolamine, n-C18:1) (rxn08844_c0), EC 3.1.1.5
   2-Acyl-sn-glycero-3-phosphoethanolamine octadec-11-enoyl + H2O <=> H+ + Glycerophosphoethanolamine + octadecenoate  (cytosol)
   Genes: OLA40643.1

74. Lysophospholipase L2 (2-acylglycerophosphoethanolamine, n-C18:0) (rxn08843_c0), EC 3.1.1.5
   2-Acyl-sn-glycero-3-phosphoethanolamine (n-C18:0) + H2O <=> H+ + Glycerophosphoethanolamine + ocdca  (cytosol)
   Genes: OLA40643.1

75. Lysophospholipase L1 (2-acylglycerophosphoethanolamine, n-C14:0) (periplasm) (rxn08804_c0), EC 3.1.1.5
   1-Acyl-sn-glycero-3-phosphoethanolamine tetradecanoyl + H2O <=> H+ + Glycerophosphoethanolamine + Myristic acid  (cytosol)
   Genes: OLA40643.1

76. Lysophospholipase L1 (2-acylglycerophosphoethanolamine, n-C12:0) (periplasm) (rxn08803_c0), EC 3.1.1.5
   1-Acyl-sn-glycero-3-phosphoethanolamine dodecanoyl + H2O <=> H+ + Glycerophosphoethanolamine + ddca  (cytosol)
   Genes: OLA40643.1

77. Lysophospholipase L1 (2-acylglycerophosphoethanolamine, n-C16:0) (periplasm) (rxn08806_c0), EC 3.1.1.5
   1-Acyl-sn-glycero-3-phosphoethanolamine hexadecanoyl + H2O <=> H+ + Palmitate + Glycerophosphoethanolamine  (cytosol)
   Genes: OLA40643.1

78. Lysophospholipase L1 (2-acylglycerophosphoglycerol, n-C16:0) (periplasm) (rxn08813_c0), EC 3.1.1.5
   1-Acyl-sn-glycero-3-phosphoglycerol hexadecanoyl + H2O <=> H+ + Palmitate + Glycerophosphoglycerol  (cytosol)
   Genes: OLA40643.1

79. Lysophospholipase L2 (2-acylglycerophosphoglycerol, n-C16:0) (rxn08848_c0), EC 3.1.1.5
   2-Acyl-sn-glycero-3-phosphoglycerol hexadecanoyl + H2O <=> H+ + Palmitate + Glycerophosphoglycerol  (cytosol)
   Genes: OLA40643.1

80. Lysophospholipase L1 (2-acylglycerophosphoglycerol, n-C16:1) (periplasm) (rxn08814_c0), EC 3.1.1.5
   1-Acyl-sn-glycero-3-phosphoglycerol hexadec-9-enoyl + H2O <=> Glycerophosphoglycerol + H+ + hexadecenoate  (cytosol)
   Genes: OLA40643.1

81. Lysophospholipase L2 (2-acylglycerophosphoglycerol, n-C12:0) (rxn08845_c0), EC 3.1.1.5
   2-Acyl-sn-glycero-3-phosphoglycerol dodecanoyl + H2O <=> H+ + ddca + Glycerophosphoglycerol  (cytosol)
   Genes: OLA40643.1

82. Lysophospholipase L1 (2-acylglycerophosphoglycerol, n-C12:0) (periplasm) (rxn08810_c0), EC 3.1.1.5
   1-Acyl-sn-glycero-3-phosphoglycerol dodecanoyl + H2O <=> H+ + ddca + Glycerophosphoglycerol  (cytosol)
   Genes: OLA40643.1

83. Lysophospholipase L1 (2-acylglycerophosphoglycerol, n-C18:0) (periplasm) (rxn08815_c0), EC 3.1.1.5
   1-Acyl-sn-glycero-3-phosphoglycerol octadecanoyl + H2O <=> H+ + ocdca + Glycerophosphoglycerol  (cytosol)
   Genes: OLA40643.1

84. Lysophospholipase L2 (2-acylglycerophosphoglycerol, n-C18:0) (rxn08850_c0), EC 3.1.1.5
   2-Acyl-sn-glycero-3-phosphoglycerol octadecanoyl + H2O <=> H+ + ocdca + Glycerophosphoglycerol  (cytosol)
   Genes: OLA40643.1

85. Lysophospholipase L1 (2-acylglycerophosphoglycerol, n-C14:1) (periplasm) (rxn08812_c0), EC 3.1.1.5
   1-Acyl-sn-glycero-3-phosphoglycerol tetradec-7-enoyl + H2O <=> H+ + Glycerophosphoglycerol + tetradecenoate  (cytosol)
   Genes: OLA40643.1

86. Lysophospholipase L2 (2-acylglycerophosphoglycerol, n-C14:0) (rxn08846_c0), EC 3.1.1.5
   2-Acyl-sn-glycero-3-phosphoglycerol tetradecanoyl + H2O <=> H+ + Glycerophosphoglycerol + Myristic acid  (cytosol)
   Genes: OLA40643.1

87. Lysophospholipase L2 (2-acylglycerophosphoglycerol, n-C18:1) (rxn08851_c0), EC 3.1.1.5
   2-Acyl-sn-glycero-3-phosphoglycerol octadec-11-enoyl + H2O <=> H+ + Glycerophosphoglycerol + octadecenoate  (cytosol)
   Genes: OLA40643.1

88. Lysophospholipase L1 (2-acylglycerophosphoglycerol, n-C14:0) (periplasm) (rxn08811_c0), EC 3.1.1.5
   1-Acyl-sn-glycero-3-phosphoglycerol tetradecanoyl + H2O <=> H+ + Glycerophosphoglycerol + Myristic acid  (cytosol)
   Genes: OLA40643.1

89. Lysophospholipase L1 (2-acylglycerophosphoglycerol, n-C18:1) (periplasm) (rxn08816_c0), EC 3.1.1.5
   1-Acyl-sn-glycero-3-phosphoglycerol octadec-11-enoyl + H2O <=> H+ + Glycerophosphoglycerol + octadecenoate  (cytosol)
   Genes: OLA40643.1